Bile acid metabolism in Escherichia coli FDA517
Subsystem of AGORA2 Escherichia coli FDA517, a genome-scale metabolic model of Escherichia coli FDA517, version 2.01. It holds 6 reactions and 2 genes.

1. 7-alpha-hydroxysteroid dehydrogenase (7AHSDH)
   Cholate + Nicotinamide adenine dinucleotide ⇌ 3alpha,12alpha-Dihydroxy-7-oxo-5beta-cholanate + proton + Nicotinamide adenine dinucleotide - reduced  (cytosol)

2. 7-alpha hydroxysteroid dehydrogenase, NAD+ dependent, cholate specific, periplasmatic (7AHSDHepp)
   Cholate [periplasm] + Nicotinamide adenine dinucleotide [cytosol] ⇌ 3alpha,12alpha-Dihydroxy-7-oxo-5beta-cholanate [periplasm] + proton [cytosol] + Nicotinamide adenine dinucleotide - reduced [cytosol]

3. 7-alpha hydroxysteroid dehydrogenase, NAD+ dependent, chenodeoxycholate specific, periplasmatic (CDCA7aHSDHepp)
   chenodeoxycholate [periplasm] + Nicotinamide adenine dinucleotide [cytosol] ⇌ 7-Dehydrochenodeoxycholate [periplasm] + proton [cytosol] + Nicotinamide adenine dinucleotide - reduced [cytosol]

4. Glycodeoxycholate hydrolysis by bile salt hydrolase (EC 3.5.1.24), periplasmatic (GDCABSHepp)
   Glycodeoxycholic Acid + Water → deoxycholic acid + Glycine + proton  (periplasm)

5. rxn03289 (HC01459OR)
   3alpha,7alpha,12alpha,24-Tetrahydroxy-5beta-cholestanoyl-CoA + Nicotinamide adenine dinucleotide ⇌ 3alpha,7alpha,12alpha-trihydroxy-24-oxo-5beta-cholestan-26-oyl-CoA(4-) + proton + Nicotinamide adenine dinucleotide - reduced  (cytosol)
   Genes: ECFDA517_RS26615 or ECFDA517_RS18190

6. Taurodeoxycholate hydrolysis by bile salt hydrolase (EC 3.5.1.24), periplasmatic (TDCABSHepp)
   Water + Taurodeoxycholic acid → deoxycholic acid + Taurine  (periplasm)

Genes: ECFDA517_RS26615, ECFDA517_RS18190